Transport in an organism or community that the file does not name
Subsystem of SRR9205697.asm1 (Gibbons-Lab/2021_microbiome_course_data), a genome-scale metabolic model of an organism or community that the file does not name. It holds 106 reactions and 55 genes.
The model file names no subsystems; reactions are grouped by the subsystem or pathway that their identifiers have in BiGG, VMH, KEGG or MetaCyc, so a group may be only a fragment of its pathway.

1. 3 methylbutanoic acid transport H symport
   3 methylbutanoic acid [cytosol] + H+ [cytosol] <=> 3 methylbutanoic acid [extracellular space] + H+ [extracellular space]

2. Trans-4-Hydroxy-L-proline transport (transport mechanism unknown - evidence from biolog data)
   Trans 4 Hydroxy L proline [extracellular space] <=> Trans 4 Hydroxy L proline [cytosol]

3. N-Acetyl-D-glucosamine transport via PEP:Pyr PTS
   N-Acetyl-D-glucosamine [extracellular space] + Phosphoenolpyruvate [cytosol] => N-Acetyl-D-glucosamine 6-phosphate [cytosol] + Pyruvate [cytosol]
   Genes: k141_29_62
   MetaNetX MNXR95253

4. Galactose transport via PTS
   D-Galactose [extracellular space] + Phosphoenolpyruvate [cytosol] <=> D-Galactose 6-phosphate [cytosol] + Pyruvate [cytosol]
   Genes: k141_29_62

5. L-alanine transport via ABC system
   L-Alanine [extracellular space] + ATP [cytosol] + H2O [cytosol] => ADP [cytosol] + L-Alanine [cytosol] + H+ [cytosol] + Phosphate [cytosol]
   Genes: k141_18_492 or k141_22_183 or k141_5_19
   MetaNetX MNXR95703

6. ARBT6Pt
   Arbutin 6-phosphate [extracellular space] <=> Arbutin 6-phosphate [cytosol]

7. Arbutin transport via PEPPyr PTS
   Arbutin [extracellular space] + Phosphoenolpyruvate [cytosol] => Arbutin 6-phosphate [cytosol] + Pyruvate [cytosol]
   Genes: k141_29_62
   Rhea 34943, 34944; MetaNetX MNXR95932

8. L-arabinose transport via proton symport
   L-Arabinose [extracellular space] + H+ [extracellular space] => L-Arabinose [cytosol] + H+ [cytosol]
   Genes: k141_18_205
   MetaNetX MNXR95936

9. L-aspartate transport via ABC system, EC 3.6.3.21
   L-Aspartate [extracellular space] + ATP [cytosol] + H2O [cytosol] => ADP [cytosol] + L-Aspartate [cytosol] + H+ [cytosol] + Phosphate [cytosol]
   Genes: k141_18_492 or k141_22_183 or k141_53_25
   Rhea 29039, 29040; MetaNetX MNXR96103

10. Calcium efflux  via ABC system, EC 3.6.3.8
   ATP [cytosol] + Calcium [cytosol] + H2O [cytosol] => ADP [cytosol] + Calcium [extracellular space] + H+ [cytosol] + Phosphate [cytosol]
   Genes: k141_6_12
   Rhea 18105, 18106; MetaNetX MNXR96435

11. Cadmium transport out via ABC system, EC 3.6.3.3, 3.6.3.46
   ATP [cytosol] + Cadmium [cytosol] + H2O [cytosol] => ADP [cytosol] + Cadmium [extracellular space] + H+ [cytosol] + Phosphate [cytosol]
   Genes: k141_18_198 or k141_18_93
   Rhea 12132, 12133; MetaNetX MNXR96495

12. Cadminum transport out via antiport
   Cadmium [cytosol] + H+ [extracellular space] + Potassium [extracellular space] => Cadmium [extracellular space] + H+ [cytosol] + Potassium [cytosol]
   Genes: k141_18_34
   MetaNetX MNXR96498

13. Choline transport via ABC system
   ATP [cytosol] + Choline [extracellular space] + H2O [cytosol] => ADP [cytosol] + Choline [cytosol] + H+ [cytosol] + Phosphate [cytosol]
   Genes: k141_22_114 or k141_32_19
   Rhea 38715, 38716; MetaNetX MNXR96691

14. L-cysteine transport via ABC system, EC 3.6.3.21
   ATP [cytosol] + L-Cysteine [extracellular space] + H2O [cytosol] => ADP [cytosol] + L-Cysteine [cytosol] + H+ [cytosol] + Phosphate [cytosol]
   Genes: k141_18_492 or k141_22_183 or k141_45_66
   Rhea 29783, 29784; MetaNetX MNXR97025

15. Major Facilitator(MFS) TCDB:2.A.1.14.6
   Chloride [extracellular space] <=> Chloride [cytosol]
   Genes: k141_32_84
   Rhea 29823, 29824; MetaNetX MNXR96797

16. D-alanine transport via proton symport
   D-Alanine [extracellular space] + H+ [extracellular space] => D-Alanine [cytosol] + H+ [cytosol]
   Genes: k141_18_233
   Rhea 28903, 28904; MetaNetX MNXR97135

17. Dodecanoate transport via proton symport
   Dodecanoate (n-C12:0) [periplasm] + H+ [periplasm] => Dodecanoate (n-C12:0) [cytosol] + H+ [cytosol]
   MetaNetX MNXR97210

18. Dihydroxyacetone transport via facilitated diffusion
   Dihydroxyacetone [extracellular space] <=> Dihydroxyacetone [cytosol]
   Genes: k141_59_77
   MetaNetX MNXR97367

19. D-serine transport via proton symport
   H+ [extracellular space] + D-Serine [extracellular space] => H+ [cytosol] + D-Serine [cytosol]
   Genes: k141_18_233
   MetaNetX MNXR97798

20. Iron (II) transport via ABC system
   ATP [cytosol] + Fe2+ [extracellular space] + H2O [cytosol] => ADP [cytosol] + Fe2+ [cytosol] + H+ [cytosol] + Phosphate [cytosol]
   Genes: k141_18_354 or k141_29_44
   MetaNetX MNXR99504

21. Iron (III) transport via ABC system, EC 3.6.3.30
   ATP [cytosol] + Iron (Fe3+) [extracellular space] + H2O [cytosol] => ADP [cytosol] + Iron (Fe3+) [cytosol] + H+ [cytosol] + Phosphate [cytosol]
   Genes: k141_18_354 or k141_18_355 or k141_18_88 or k141_59_202 or (k141_18_354 and k141_18_355) or (k141_18_355 and k141_59_202) or (k141_22_183 and k141_5_19)
   Rhea 12332, 12333; MetaNetX MNXR99525

22. Iron  III  dicitrate transport via ABC system
   ATP [cytosol] + 2 Citrate [extracellular space] + Iron (Fe3+) [extracellular space] + H2O [cytosol] => ADP [cytosol] + 2 Citrate [cytosol] + Iron (Fe3+) [cytosol] + H+ [cytosol] + Phosphate [cytosol]
   Genes: k141_18_355 or k141_18_399 or (k141_18_355 and k141_18_88)
   MetaNetX MNXR99538

23. Formate transport in via proton symport
   Formate [extracellular space] + H+ [extracellular space] => Formate [cytosol] + H+ [cytosol]
   Genes: k141_45_99
   MetaNetX MNXR99621

24. D-fructose transport via PEP:Pyr PTS
   D-Fructose [extracellular space] + Phosphoenolpyruvate [cytosol] => D-Fructose 1-phosphate [cytosol] + Pyruvate [cytosol]
   Genes: k141_29_62
   MetaNetX MNXR99661

25. D-fructose transport in via proton symport (periplasm)
   D-Fructose [periplasm] + H+ [periplasm] => D-Fructose [cytosol] + H+ [cytosol]
   Genes: k141_18_205
   MetaNetX MNXR99664

26. Galactitol transport via PEP:Pyr PTS
   Galactitol [extracellular space] + Phosphoenolpyruvate [cytosol] => Galactitol 1-phosphate [cytosol] + Pyruvate [cytosol]
   Genes: k141_29_62
   MetaNetX MNXR100018

27. D-Galacturonate transport (transport mechanism unknown - evidence from biolog data)
   D-Galacturonate [extracellular space] <=> D-Galacturonate [cytosol]

28. D-galacturonate transport via proton symport, reversible
   D-Galacturonate [extracellular space] + H+ [extracellular space] => D-Galacturonate [cytosol] + H+ [cytosol]
   Genes: k141_59_17
   MetaNetX MNXR100020

29. D galactose transport in via proton symport
   D-Galactose [extracellular space] + H+ [extracellular space] => D-Galactose [cytosol] + H+ [cytosol]
   Genes: k141_18_205
   Rhea 29019, 29020; MetaNetX MNXR100026

30. D-glucosamine transport via PEP:Pyr PTS
   D-Glucosamine [extracellular space] + Phosphoenolpyruvate [cytosol] => D-Glucosamine 6-phosphate [cytosol] + Pyruvate [cytosol]
   Genes: k141_29_62
   MetaNetX MNXR100034

31. D-glucuronate transport via proton symport, reversible
   D-Glucuronate [extracellular space] + H+ [extracellular space] => D-Glucuronate [cytosol] + H+ [cytosol]
   Genes: k141_59_148 or k141_59_17
   Rhea 28955, 28956; MetaNetX MNXR100234

32. D-glucose transport via PEP:Pyr PTS
   D-Glucose [extracellular space] + Phosphoenolpyruvate [cytosol] => D-Glucose 6-phosphate [cytosol] + Pyruvate [cytosol]
   Genes: k141_29_62
   MetaNetX MNXR100237

33. L-glutamine transport via ABC system, EC 3.6.3.21
   ATP [cytosol] + L-Glutamine [extracellular space] + H2O [cytosol] => ADP [cytosol] + L-Glutamine [cytosol] + H+ [cytosol] + Phosphate [cytosol]
   Genes: k141_18_492 or k141_22_183 or k141_33_5 or k141_45_66 or k141_53_25
   Rhea 29895, 29896; MetaNetX MNXR100258

34. Glucan transport via ATP transporter
   ATP [cytosol] + Beta-1,3/1,4-glucan (Barley, n=6, Glc beta1->3,4 Glc) [extracellular space] + H2O [cytosol] => ADP [cytosol] + Beta-1,3/1,4-glucan (Barley, n=6, Glc beta1->3,4 Glc) [cytosol] + H+ [cytosol] + Phosphate [cytosol]
   MetaNetX MNXR100279

35. Glucan transport via ATP transporter
   ATP [cytosol] + Beta-1,3/1,4-glucan (Barley, n=4, Glc beta1->3,4 Glc) [extracellular space] + H2O [cytosol] => ADP [cytosol] + Beta-1,3/1,4-glucan (Barley, n=4, Glc beta1->3,4 Glc) [cytosol] + H+ [cytosol] + Phosphate [cytosol]
   MetaNetX MNXR100280

36. L-glutamate transport via ABC system, EC 3.6.3.21
   ATP [cytosol] + L-Glutamate [extracellular space] + H2O [cytosol] => ADP [cytosol] + L-Glutamate [cytosol] + H+ [cytosol] + Phosphate [cytosol]
   Genes: k141_18_492 or k141_22_183 or k141_53_25
   Rhea 29035, 29036; MetaNetX MNXR100299

37. Glycerol 3 phosphate transport in via proton symport
   Glycerol 3-phosphate [extracellular space] + H+ [extracellular space] => Glycerol 3-phosphate [cytosol] + H+ [cytosol]
   Genes: k141_32_11
   MetaNetX MNXR100309

38. Glycine betaine transport via ABC system
   ATP [cytosol] + Glycine betaine [extracellular space] + H2O [cytosol] => ADP [cytosol] + Glycine betaine [cytosol] + H+ [cytosol] + Phosphate [cytosol]
   Genes: k141_18_88 or k141_22_114 or k141_32_19 or k141_5_19
   Rhea 32783, 32784; MetaNetX MNXR100314

39. Glycerol-3-phosphate : phosphate antiporter
   Glycerol 3-phosphate [extracellular space] + Phosphate [cytosol] => Glycerol 3-phosphate [cytosol] + Phosphate [extracellular space]
   Genes: k141_32_11
   Rhea 29015, 29016; MetaNetX MNXR100321

40. Glutathione transport
   ATP [cytosol] + Reduced glutathione [extracellular space] + H2O [cytosol] => ADP [cytosol] + Reduced glutathione [cytosol] + H+ [cytosol] + Phosphate [cytosol]
   Genes: k141_45_66 or k141_53_25

41. H2s transport (diffusion)
   Hydrogen sulfide [cytosol] <=> Hydrogen sulfide [extracellular space]
   Genes: none (spontaneous)
   MetaNetX MNXR100494

42. Hexadecanoate transport via proton symport
   H+ [periplasm] + Hexadecanoate (n-C16:0) [periplasm] => H+ [cytosol] + Hexadecanoate (n-C16:0) [cytosol]
   MetaNetX MNXR100583

43. L-histidine transport via ABC system, EC 3.6.3.21
   ATP [cytosol] + H2O [cytosol] + L-Histidine [extracellular space] => ADP [cytosol] + H+ [cytosol] + L-Histidine [cytosol] + Phosphate [cytosol]
   Genes: k141_18_492 or k141_22_183 or k141_32_15
   Rhea 29891, 29892; MetaNetX MNXR100644

44. L-isoleucine transport via ABC system
   ATP [cytosol] + H2O [cytosol] + L-Isoleucine [extracellular space] => ADP [cytosol] + H+ [cytosol] + L-Isoleucine [cytosol] + Phosphate [cytosol]
   Genes: k141_18_492 or k141_22_183 or k141_5_19
   Rhea 29819, 29820; MetaNetX MNXR100821

45. Myo-Inositol transport (transport mechanism unknown - evidence from biolog data)
   Myo-Inositol [extracellular space] <=> Myo-Inositol [cytosol]

46. Inositol transport in via ABC transport
   ATP [cytosol] + H2O [cytosol] + Myo-Inositol [extracellular space] => ADP [cytosol] + H+ [cytosol] + Myo-Inositol [cytosol] + Phosphate [cytosol]
   Genes: k141_22_183
   MetaNetX MNXR100846

47. Inositol transport in via proton symport
   H+ [extracellular space] + Myo-Inositol [extracellular space] => H+ [cytosol] + Myo-Inositol [cytosol]
   Genes: k141_18_205
   MetaNetX MNXR100841

48. Potassium ABC transporter, EC 3.6.3.10, 3.6.3.12
   ATP [cytosol] + H2O [cytosol] + Potassium [extracellular space] => ADP [cytosol] + H+ [cytosol] + Potassium [cytosol] + Phosphate [cytosol]
   Genes: k141_18_197 or k141_18_198 or (k141_18_197 and k141_18_198) or (k141_18_197 and k141_18_198 and k141_18_199)
   Rhea 16777, 16778; MetaNetX MNXR100657

49. L-leucine transport via ABC system
   ATP [cytosol] + H2O [cytosol] + L-Leucine [extracellular space] => ADP [cytosol] + H+ [cytosol] + L-Leucine [cytosol] + Phosphate [cytosol]
   Genes: k141_18_492 or k141_22_183 or k141_5_19
   Rhea 29807, 29808; MetaNetX MNXR101054

50. L-leucine transport in via sodium symport
   L-Leucine [periplasm] + Sodium [periplasm] <=> L-Leucine [cytosol] + Sodium [cytosol]
   Rhea 29263, 29264; MetaNetX MNXR101056

51. Laminoribiose transport via ABC-transporter
   ATP [cytosol] + H2O [cytosol] + Laminaribiose [extracellular space] => ADP [cytosol] + H+ [cytosol] + Laminaribiose [cytosol] + Phosphate [cytosol]
   MetaNetX MNXR101099

52. Maltose transport via PEP:Pyr PTS
   Maltose [extracellular space] + Phosphoenolpyruvate [cytosol] => Maltose 6'-phosphate [cytosol] + Pyruvate [cytosol]
   Genes: k141_29_62
   MetaNetX MNXR101363

53. Malate HNa lactate antiporter
   2 H+ [extracellular space] + L-Lactate [cytosol] + L-Malate [extracellular space] + Sodium [cytosol] => 2 H+ [cytosol] + L-Lactate [extracellular space] + L-Malate [cytosol] + Sodium [extracellular space]
   Genes: k141_6_83
   MetaNetX MNXR101369

54. Mannotriose transport via ABC transporter
   ATP [cytosol] + H2O [cytosol] + Mannotriose (beta-1,4) [extracellular space] => ADP [cytosol] + H+ [cytosol] + Mannotriose (beta-1,4) [cytosol] + Phosphate [cytosol]
   MetaNetX MNXR101398

55. D-mannose transport via PEP:Pyr PTS
   D-Mannose [extracellular space] + Phosphoenolpyruvate [cytosol] => D-Mannose 6-phosphate [cytosol] + Pyruvate [cytosol]
   Genes: k141_29_62
   MetaNetX MNXR101401

56. Melibiose transport (transport mechanism unknown - evidence from biolog data)
   Melibiose [extracellular space] <=> Melibiose [cytosol]

57. D-methionine transport via ABC system
   ATP [cytosol] + H2O [cytosol] + D-Methionine [extracellular space] => ADP [cytosol] + H+ [cytosol] + D-Methionine [cytosol] + Phosphate [cytosol]
   Genes: k141_33_5 or k141_45_66 or k141_53_25
   Rhea 29767, 29768; MetaNetX MNXR101472

58. L methionine S oxide transport via ABC system
   ATP [cytosol] + H2O [cytosol] + L Methionine S oxide [extracellular space] => ADP [cytosol] + H+ [cytosol] + L Methionine S oxide [cytosol] + Phosphate [cytosol]
   Genes: k141_33_5 or k141_45_66
   MetaNetX MNXR101482

59. L-methionine transport via ABC system
   ATP [cytosol] + H2O [cytosol] + L-Methionine [extracellular space] => ADP [cytosol] + H+ [cytosol] + L-Methionine [cytosol] + Phosphate [cytosol]
   Genes: k141_18_492 or k141_22_183 or k141_33_5 or k141_45_66 or k141_53_25
   Rhea 29779, 29780; MetaNetX MNXR101489

60. Magnesium transport in/out via permease (no H+)
   Magnesium [cytosol] <=> Magnesium [extracellular space]
   Genes: k141_22_157 or k141_33_257 or k141_5_86
   Rhea 29827, 29828; MetaNetX MNXR101507

61. Mannitol transport via PEP:Pyr PTS
   D-Mannitol [extracellular space] + Phosphoenolpyruvate [cytosol] => D-Mannitol 1-phosphate [cytosol] + Pyruvate [cytosol]
   Genes: k141_29_60 or (k141_29_60 and k141_29_62)
   MetaNetX MNXR101677

62. Methanesulfonate transport via ABC system
   ATP [cytosol] + H2O [cytosol] + Methanesulfonate [extracellular space] => ADP [cytosol] + H+ [cytosol] + Methanesulfonate [cytosol] + Phosphate [cytosol]
   Genes: k141_59_46
   MetaNetX MNXR101741

63. NADH: quinone oxidoreductas, NQR-type
   4 H+ [cytosol] + Sodium [cytosol] + Nicotinamide adenine dinucleotide - reduced [cytosol] + Ubiquinone-8 [cytosol] => 3 H+ [periplasm] + Sodium [periplasm] + Nicotinamide adenine dinucleotide [cytosol] + Ubiquinol-8 [cytosol]
   Genes: k141_51_47 and k141_51_48 and k141_51_49 and k141_51_51
   MetaNetX MNXR101878

64. Sodium proton antiporter (H:NA is 2)
   2 H+ [extracellular space] + Sodium [cytosol] => 2 H+ [cytosol] + Sodium [extracellular space]
   Genes: k141_18_463 or k141_30_19 or (k141_30_19 and k141_6_83)
   Rhea 29251, 29252; MetaNetX MNXR101915

65. Octadecanoate transport via proton symport
   H+ [periplasm] + Octadecanoate (n-C18:0) [periplasm] => H+ [cytosol] + Octadecanoate (n-C18:0) [cytosol]
   MetaNetX MNXR102142

66. Octadecenoate transport via proton symport
   H+ [periplasm] + Octadecenoate (n-C18:1) [periplasm] => H+ [cytosol] + Octadecenoate (n-C18:1) [cytosol]
   MetaNetX MNXR102143

67. OXAt_1
   Oxalate [extracellular space] <=> Oxalate [cytosol]

68. Inorganic diphosphatase (sodium translocation)
   H2O [cytosol] + Sodium [cytosol] + Diphosphate [cytosol] => H+ [cytosol] + Sodium [extracellular space] + 2 Phosphate [cytosol]
   Genes: k141_51_46
   MetaNetX MNXR103072

69. Propanoyl phosphate transport (transport mechanism unknown - evidence from biolog data)
   Propanoyl phosphate [extracellular space] <=> Propanoyl phosphate [cytosol]

70. L-proline transport via ABC system
   ATP [cytosol] + H2O [cytosol] + L-Proline [extracellular space] => ADP [cytosol] + H+ [cytosol] + Phosphate [cytosol] + L-Proline [cytosol]
   Genes: k141_18_492 or k141_18_88 or k141_22_183 or k141_32_19 or k141_5_19
   Rhea 29815, 29816; MetaNetX MNXR103210

71. Putrescine transport via ABC system, EC 3.6.3.31
   ATP [cytosol] + H2O [cytosol] + Putrescine [extracellular space] => ADP [cytosol] + H+ [cytosol] + Phosphate [cytosol] + Putrescine [cytosol]
   Genes: k141_29_34 or k141_32_19 or k141_45_66 or k141_51_79
   Rhea 29995, 29996; MetaNetX MNXR103338

72. Raffinose transport in via proton symport
   H+ [extracellular space] + Raffinose [extracellular space] => H+ [cytosol] + Raffinose [cytosol]
   MetaNetX MNXR103416

73. L-serine transport via ABC system (periplasm)
   ATP [cytosol] + H2O [cytosol] + L-Serine [periplasm] => ADP [cytosol] + H+ [cytosol] + Phosphate [cytosol] + L-Serine [cytosol]
   Genes: k141_5_19
   MetaNetX MNXR104351

74. Siderophore Mediated Iron Acquisition: Staphyloferrin B transport via ABC
   ATP [cytosol] + H2O [cytosol] + Iron bound extracellular staphyloferrin A [extracellular space] => ADP [cytosol] + Fe2+ [cytosol] + H+ [cytosol] + Phosphate [cytosol] + Staphyloferrin A [cytosol]
   Genes: k141_18_354

75. Siderophore Mediated Iron Acquisition: Staphyloferrin A export
   ATP [cytosol] + H2O [cytosol] + Staphyloferrin A [cytosol] => ADP [cytosol] + H+ [cytosol] + Phosphate [cytosol] + Staphyloferrin A [extracellular space]
   Genes: k141_18_354

76. Sulfate transport in via proton symport
   H+ [extracellular space] + Sulfate [extracellular space] => H+ [cytosol] + Sulfate [cytosol]
   Genes: k141_30_6
   Rhea 28574, 28575; MetaNetX MNXR104466

77. Spermidine transport via ABC system, EC 3.6.3.31
   ATP [cytosol] + H2O [cytosol] + Spermidine [extracellular space] => ADP [cytosol] + H+ [cytosol] + Phosphate [cytosol] + Spermidine [cytosol]
   Genes: k141_45_66 or k141_51_79
   Rhea 29999, 30000; MetaNetX MNXR104494

78. Sucrose transport via PEP:Pyr PTS
   Phosphoenolpyruvate [cytosol] + Sucrose [extracellular space] => Pyruvate [cytosol] + Sucrose 6-phosphate [cytosol]
   Genes: k141_29_62
   MetaNetX MNXR104643

79. Sulfate transport via ABC system, EC 3.6.3.25
   ATP [cytosol] + H2O [cytosol] + Sulfate [extracellular space] => ADP [cytosol] + H+ [cytosol] + Phosphate [cytosol] + Sulfate [cytosol]
   Genes: k141_18_492 or k141_30_6 or k141_45_66 or (k141_18_492 and k141_30_6)
   Rhea 10192, 10193; MetaNetX MNXR104655

80. Sulfur diffusion
   Sulfur [extracellular space] <=> Sulfur [cytosol]
   Genes: none (spontaneous)
   MetaNetX MNXR138845

81. D-tartrate transport (transport mechanism unknown - evidence from biolog data)
   D-tartrate [extracellular space] <=> D-tartrate [cytosol]

82. Thiamine transport via ABC system
   ATP [cytosol] + H2O [cytosol] + Thiamin [extracellular space] => ADP [cytosol] + H+ [cytosol] + Phosphate [cytosol] + Thiamin [cytosol]
   Genes: k141_59_179
   MetaNetX MNXR138862

83. Trehalose transport via PEP:Pyr PTS, EC 2.7.1.69
   Phosphoenolpyruvate [cytosol] + Trehalose [extracellular space] => Pyruvate [cytosol] + Alpha,alpha'-Trehalose 6-phosphate [cytosol]
   Genes: k141_29_62
   MetaNetX MNXR104931

84. Thiosulfate transport via ABC system, EC 3.6.3.25
   ATP [cytosol] + H2O [cytosol] + Thiosulfate [extracellular space] => ADP [cytosol] + H+ [cytosol] + Phosphate [cytosol] + Thiosulfate [cytosol]
   Genes: k141_18_492 and k141_30_6
   Rhea 29871, 29872; MetaNetX MNXR104964

85. L-valine transport via ABC system
   ATP [cytosol] + H2O [cytosol] + L-Valine [extracellular space] => ADP [cytosol] + H+ [cytosol] + Phosphate [cytosol] + L-Valine [cytosol]
   Genes: k141_18_492 or k141_22_183 or k141_5_19
   Rhea 29803, 29804; MetaNetX MNXR105187

86. Xylotriose ABC transport
   ATP [cytosol] + H2O [cytosol] + Xylotriose [extracellular space] => ADP [cytosol] + H+ [cytosol] + Phosphate [cytosol] + Xylotriose [cytosol]
   MetaNetX MNXR105250

87. Oligo-xylan ABC transport
   ATP [cytosol] + H2O [cytosol] + Xylan (4 backbone units, 1 glcur side chain) [extracellular space] => ADP [cytosol] + H+ [cytosol] + Phosphate [cytosol] + Xylan (4 backbone units, 1 glcur side chain) [cytosol]
   MetaNetX MNXR105251

88. Xylobiose ABC transport
   ATP [cytosol] + H2O [cytosol] + Xylobiose [extracellular space] => ADP [cytosol] + H+ [cytosol] + Phosphate [cytosol] + Xylobiose [cytosol]
   MetaNetX MNXR105252

89. D-xylose transport via ABC system
   ATP [cytosol] + H2O [cytosol] + D-Xylose [extracellular space] => ADP [cytosol] + H+ [cytosol] + Phosphate [cytosol] + D-Xylose [cytosol]
   Genes: k141_33_5
   Rhea 29899, 29900; MetaNetX MNXR105268

90. D-xylose transport in via proton symport
   H+ [extracellular space] + D-Xylose [extracellular space] => H+ [cytosol] + D-Xylose [cytosol]
   Genes: k141_18_205 or k141_40_19
   Rhea 28959, 28960; MetaNetX MNXR105271

91. Facilitated diffusion
   Folate [extracellular space] => Folate [cytosol]
   MetaNetX MNXR105408

92. Acetoin transport via ABC system
   R Acetoin [extracellular space] + ATP [cytosol] + H2O [cytosol] => R Acetoin [cytosol] + ADP [cytosol] + H+ [cytosol] + Phosphate [cytosol]
   Genes: k141_22_183 or (k141_18_88 and k141_22_183 and k141_53_23)
   MetaNetX MNXR95424

93. Acetoin efflux  via ABC system
   R Acetoin [cytosol] + ATP [cytosol] + H2O [cytosol] => R Acetoin [extracellular space] + ADP [cytosol] + H+ [cytosol] + Phosphate [cytosol]
   Genes: k141_18_88 and k141_22_183 and k141_53_23
   MetaNetX MNXR95425

94. Cobalt (Co+2) transport via diffusion (extracellular to cytoplasm)
   Co2+ [cytosol] <=> Co2+ [extracellular space]
   Genes: k141_22_157 or k141_33_257
   Rhea 28578, 28579; MetaNetX MNXR96821

95. Cobalt transport via ABC system
   ATP [cytosol] + Co2+ [extracellular space] + H2O [cytosol] => ADP [cytosol] + Co2+ [cytosol] + H+ [cytosol] + Phosphate [cytosol]
   Genes: k141_59_46
   Rhea 32779, 32780; MetaNetX MNXR96862

96. Copper transport via ABC system, EC 3.6.3.4
   ATP [cytosol] + Copper [extracellular space] + H2O [cytosol] => ADP [cytosol] + Copper [cytosol] + H+ [cytosol] + Phosphate [cytosol]
   Genes: k141_18_198
   Rhea 10376, 10377; MetaNetX MNXR96952

97. Copper export via ATPase, EC 3.6.3.4
   ATP [cytosol] + Copper [cytosol] + H2O [cytosol] => ADP [cytosol] + Copper [extracellular space] + H+ [cytosol] + Phosphate [cytosol]
   Genes: k141_18_198 or k141_18_93 or (k141_18_198 and k141_18_93)
   Rhea 10376, 10377; MetaNetX MNXR96950

98. Manganese transport via ABC system, EC 3.6.3.35
   ATP [cytosol] + H2O [cytosol] + Manganese [extracellular space] => ADP [cytosol] + H+ [cytosol] + Manganese [cytosol] + Phosphate [cytosol]
   Genes: k141_59_202 or k141_59_236 or (k141_51_79 and k141_59_142) or (k141_51_79 and k141_59_142 and k141_59_201)
   Rhea 17365, 17366; MetaNetX MNXR101680

99. Mn2t
   2 H+ [extracellular space] + Manganese [cytosol] => 2 H+ [cytosol] + Manganese [extracellular space]
   Genes: k141_65_31

100. Manganese transport in via proton symport
   H+ [extracellular space] + Manganese [extracellular space] => H+ [cytosol] + Manganese [cytosol]
   Genes: k141_65_31
   Rhea 29007, 29008; MetaNetX MNXR101681

101. Molybdate transport via ABC system, EC 3.6.3.29
   ATP [cytosol] + H2O [cytosol] + Molybdate [extracellular space] => ADP [cytosol] + H+ [cytosol] + Molybdate [cytosol] + Phosphate [cytosol]
   Genes: k141_18_272 or k141_18_492 or k141_65_38
   Rhea 22020, 22021; MetaNetX MNXR101689

102. T06232b, EC 3.6.3.29
   ATP [cytosol] + H2O [cytosol] + Molybdate [cytosol] => ADP [cytosol] + H+ [cytosol] + Molybdate [extracellular space] + Phosphate [cytosol]
   Genes: k141_65_38

103. Nickel transport via ABC system, EC 3.6.3.24
   ATP [cytosol] + H2O [cytosol] + Nickel [extracellular space] => ADP [cytosol] + H+ [cytosol] + Nickel [cytosol] + Phosphate [cytosol]
   Genes: k141_53_25
   Rhea 15557, 15558; MetaNetX MNXR101959

104. Nickel transport in/out via permease(noH+)
   Nickel [cytosol] <=> Nickel [extracellular space]
   Genes: k141_22_157
   Rhea 29831, 29832; MetaNetX MNXR101958

105. Zinc transport out via antiport
   H+ [extracellular space] + Potassium [extracellular space] + Zinc [cytosol] => H+ [cytosol] + Potassium [cytosol] + Zinc [extracellular space]
   Genes: k141_18_34
   MetaNetX MNXR105279

106. Zinc transport via ABC system, EC 3.6.3.5
   ATP [cytosol] + H2O [cytosol] + Zinc [extracellular space] => ADP [cytosol] + H+ [cytosol] + Phosphate [cytosol] + Zinc [cytosol]
   Genes: k141_59_142 or k141_59_202 or (k141_59_142 and k141_59_202) or (k141_51_79 and k141_59_142 and k141_59_201)
   Rhea 29795, 29796; MetaNetX MNXR105281